Pathway: 2-Oxocarboxylic acid metabolism - Coxiella mudrowiae
KEGG pathway cey01210
Organism: Coxiella mudrowiae (Prokaryotes > Bacteria > other Gammaproteobacteria > Coxiella)
The steps and any description are KEGG's general ones. This genome's genes are matched to them by orthology.
Class: Pathway map

[Citrate cycle, first carbon oxidation, oxaloacetate => 2-oxoglutarate (module M00010, complete in this genome)]
(1) Oxaloacetate + Acetyl-CoA => Citrate. Citrate + CoA <=> Acetyl-CoA + H2O + Oxaloacetate (R00351, EC 2.3.3.1). Catalysed by citrate synthase: gltA (CleRT_03950).
(2) Citrate => Isocitrate. Citrate <=> cis-Aconitate + H2O (R01325, EC 4.2.1.3). Catalysed by aconitate hydratase: acnA (CleRT_02010). Then: Isocitrate <=> cis-Aconitate + H2O (R01900, EC 4.2.1.3). Catalysed by aconitate hydratase: acnA. Alternatively: Citrate <=> Isocitrate (R01324, EC 4.2.1.3). Catalysed by aconitate hydratase: acnA.
(3) Isocitrate => 2-Oxoglutarate. Isocitrate + NADP+ <=> Oxalosuccinate + NADPH + H+ (R01899, EC 1.1.1.42). Catalysed by isocitrate dehydrogenase: icd (CleRT_08270). Then: Oxalosuccinate <=> 2-Oxoglutarate + CO2 (R00268, EC 1.1.1.42). Catalysed by isocitrate dehydrogenase: icd. Alternatively: Isocitrate + NADP+ <=> 2-Oxoglutarate + CO2 + NADPH + H+ (R00267, EC 1.1.1.42). Catalysed by isocitrate dehydrogenase: icd.

[Further reactions]
L-Aspartate => 4-Phospho-L-aspartate. ATP + L-Aspartate <=> ADP + 4-Phospho-L-aspartate (R00480, EC 2.7.2.4). Catalysed by aspartate kinase: lysC (CleRT_10050).
4-Phospho-L-aspartate => L-Aspartate 4-semialdehyde. L-Aspartate 4-semialdehyde + Orthophosphate + NADP+ <=> 4-Phospho-L-aspartate + NADPH + H+ (R02291, EC 1.2.1.11). Catalysed by aspartate-semialdehyde dehydrogenase: asd (CleRT_10380).
Links 2-Oxoglutarate + L-Phenylalanine and L-Glutamate + Phenylpyruvate. L-Phenylalanine + 2-Oxoglutarate <=> Phenylpyruvate + L-Glutamate (R00694, EC 2.6.1.1). Catalysed by aspartate aminotransferase: aspC (CleRT_07390).
Links 2-Oxoglutarate + L-Tyrosine and L-Glutamate + 3-(4-Hydroxyphenyl)pyruvate. L-Tyrosine + 2-Oxoglutarate <=> 3-(4-Hydroxyphenyl)pyruvate + L-Glutamate (R00734, EC 2.6.1.1). Catalysed by aspartate aminotransferase: aspC.
2-Oxoglutarate => Succinyl-CoA. 2-Oxoglutarate + CoA + NAD+ <=> Succinyl-CoA + CO2 + NADH + H+ (R08549, EC 1.2.1.105). Catalysed by 2-oxoglutarate dehydrogenase E1 component: sucA (CleRT_04000); dihydrolipoyl dehydrogenase: lpdA (CleRT_12140); 2-oxoglutarate dehydrogenase E2 component (dihydrolipoamide succinyltransferase): sucB (CleRT_04010).
2-Oxoadipate => Glutaryl-CoA. 2-Oxoadipate + CoA + NAD+ <=> Glutaryl-CoA + CO2 + NADH + H+ (R01933, EC 1.2.1.-). Catalysed by dihydrolipoyl dehydrogenase: lpdA; 2-oxoglutarate dehydrogenase E2 component (dihydrolipoamide succinyltransferase): sucB.
Pyruvate => Acetyl-CoA. Pyruvate + CoA + NAD+ <=> Acetyl-CoA + CO2 + NADH + H+ (R00209, EC 1.2.1.104). Catalysed by pyruvate dehydrogenase E1 component: pdhA (CleRT_12160); dihydrolipoyl dehydrogenase: lpdA; pyruvate dehydrogenase E2 component (dihydrolipoyllysine-residue acetyltransferase): CleRT_12150.
3-Methyl-2-oxobutanoic acid => 2-Methylpropanoyl-CoA. 3-Methyl-2-oxobutanoic acid + CoA + NAD+ <=> 2-Methylpropanoyl-CoA + CO2 + NADH + H+ (R01210, EC 1.2.1.25). Catalysed by 2-oxoisovalerate dehydrogenase E1 component subunit alpha: CleRT_04430, CleRT_05870; 2-oxoisovalerate dehydrogenase E1 component subunit beta: CleRT_04420, CleRT_05860; dihydrolipoyl dehydrogenase: lpdA; 2-oxoisovalerate dehydrogenase E2 component (dihydrolipoyl transacylase): pdhC (CleRT_04410), pdhC (CleRT_05850).
(S)-3-Methyl-2-oxopentanoic acid => (S)-2-Methylbutanoyl-CoA. (S)-3-Methyl-2-oxopentanoic acid + CoA + NAD+ <=> (S)-2-Methylbutanoyl-CoA + CO2 + NADH + H+ (R03171, EC 1.2.1.25). Catalysed by 2-oxoisovalerate dehydrogenase E1 component subunit alpha: CleRT_04430, CleRT_05870; 2-oxoisovalerate dehydrogenase E1 component subunit beta: CleRT_04420, CleRT_05860; dihydrolipoyl dehydrogenase: lpdA; 2-oxoisovalerate dehydrogenase E2 component (dihydrolipoyl transacylase): pdhC.
Oxaloacetate <=> L-Aspartate. L-Aspartate + 2-Oxoglutarate <=> Oxaloacetate + L-Glutamate (R00355, EC 2.6.1.1). Catalysed by aspartate aminotransferase: aspC.
4-Methyl-2-oxopentanoate => 3-Methylbutanoyl-CoA. 4-Methyl-2-oxopentanoate + CoA + NAD+ <=> 3-Methylbutanoyl-CoA + CO2 + NADH + H+ (R01651, EC 1.2.1.25). Catalysed by 2-oxoisovalerate dehydrogenase E1 component subunit alpha: CleRT_04430, CleRT_05870; 2-oxoisovalerate dehydrogenase E1 component subunit beta: CleRT_04420, CleRT_05860; dihydrolipoyl dehydrogenase: lpdA; 2-oxoisovalerate dehydrogenase E2 component (dihydrolipoyl transacylase): pdhC.

[Modules complete in this genome]
Citrate cycle, first carbon oxidation, oxaloacetate => 2-oxoglutarate (M00010)
Citrate cycle, second carbon oxidation, 2-oxoglutarate => oxaloacetate (M00011)
Pyruvate oxidation, pyruvate => acetyl-CoA (M00307)
